One subsystem of target_model_Cluster14_nrps (kaist-sbml/gem), a genome-scale metabolic model of an organism or community that the file does not name: 5 reactions and 3 genes.

- limonene 1,2-epoxide + H2O <=> limonene-1,2-diol in the cytoplasm. limonene-1,2-epoxide hydrolase, encoded by XNR_RS14195.
- H2O + a (4S)-1,2-epoxymenth-8-ene <=> (1R,2R,4S)-limonene-1,2-diol in the cytoplasm. limonene-1,2-epoxide hydrolase, encoded by XNR_RS14195.
- NAD+ + H2O + perillyl aldehyde <=> perillate + 2 H+ + NADH in the cytoplasm. Aldehyde:NAD+ oxidoreductase, encoded by XNR_RS19840.
- cis-2-Methyl-5-isopropylhexa-2,5-dienoyl-CoA + H2O <=> 3-Hydroxy-2,6-dimethyl-5-methylene-heptanoyl-CoA in the cytoplasm. 3-hydroxy-2,6-dimethyl-5-methylene-heptanoyl-CoA hydro-lyase, encoded by XNR_RS00725.
- trans-2-Methyl-5-isopropylhexa-2,5-dienoyl-CoA + H2O <=> 3-Hydroxy-2,6-dimethyl-5-methylene-heptanoyl-CoA in the cytoplasm. trans-2-Methyl-5-isopropylhexa-2,5-dienoyl-CoA hydro-lyase, encoded by XNR_RS00725.

Genes: XNR_RS14195, XNR_RS19840, XNR_RS00725

Subsystem: Limonene and pinene degradation